One subsystem of Fig3A_workspace (cristalzucsd/Achromobacter_xylosoxidans), a genome-scale metabolic model of Achromobacter: 4 reactions and 4 genes.
The model file names no subsystems; reactions are grouped by the subsystem or pathway that their identifiers have in BiGG, VMH, KEGG or MetaCyc, so a group may be only a fragment of its pathway.

1. Ectoine hydrolase
   L Ectoine + H2O => N alpha AcetylL 2 4 diaminobutyrate  (cytosol)

2. N acetyl diamonbutyric acid acylase
   N alpha AcetylL 2 4 diaminobutyrate + H2O => L-2,4-Diaminobutanoate + Acetate + H+  (cytosol)
   Genes: G_fig_222_273_peg_1414 [fig_222_273_peg_1414]

3. DABA aminotransferase
   L-2,4-Diaminobutanoate + 2-Oxoglutarate + H+ <=> L-Aspartate 4-semialdehyde + L-Glutamate  (cytosol)
   Genes: G_fig_222_273_peg_2067 [fig_222_273_peg_2067] or G_fig_222_273_peg_2072 [fig_222_273_peg_2072]

4. L aspartate semialdehyde dehydrogenase  NADP
   L-Aspartate 4-semialdehyde + H2O + NADP+ => L-Aspartate + 2 H+ + NADPH  (cytosol)
   Genes: G_fig_222_273_peg_6000 [fig_222_273_peg_6000]

Genes: G_fig_222_273_peg_1414, G_fig_222_273_peg_6000, G_fig_222_273_peg_2067, G_fig_222_273_peg_2072

Subsystem: Alternate Carbon and Nitrogen source, Ectoine Metabolism